Pyruvate metabolism - Yersinia pestis Z176003
KEGG pathway ypz00620
Organism: Yersinia pestis Z176003 (Prokaryotes > Bacteria > Enterobacteria > Yersinia)
Genes are placed on KEGG's reference pathway by orthology. The organism may not use every step.
Class: Metabolism > Carbohydrate metabolism

Pyruvate oxidation, pyruvate => acetyl-CoA (module M00307, complete in this genome):
(1) Pyruvate + Thiamin diphosphate => 2-(alpha-Hydroxyethyl)thiamine diphosphate. Pyruvate + Thiamin diphosphate <=> 2-(alpha-Hydroxyethyl)thiamine diphosphate + CO2 (R00014, EC 1.2.4.1). Catalysed by pyruvate dehydrogenase E1 component: aceE (YPZ3_3016).
(2) 2-(alpha-Hydroxyethyl)thiamine diphosphate + Enzyme N6-(lipoyl)lysine <=> [Dihydrolipoyllysine-residue acetyltransferase] S-acetyldihydrolipoyllysine + Thiamin diphosphate (R03270, EC 1.2.4.1). Catalysed by pyruvate dehydrogenase E1 component: aceE.
(3) [Dihydrolipoyllysine-residue acetyltransferase] S-acetyldihydrolipoyllysine <=> Acetyl-CoA + Enzyme N6-(dihydrolipoyl)lysine. Acetyl-CoA + Enzyme N6-(dihydrolipoyl)lysine <=> CoA + [Dihydrolipoyllysine-residue acetyltransferase] S-acetyldihydrolipoyllysine (R02569, EC 2.3.1.12). Catalysed by pyruvate dehydrogenase E2 component (dihydrolipoyllysine-residue acetyltransferase): aceF (YPZ3_3015).
- Alternative to steps 1-3: Pyruvate => Acetyl-CoA. Pyruvate + CoA + NAD+ <=> Acetyl-CoA + CO2 + NADH + H+ (R00209, EC 1.2.1.104). Catalysed by pyruvate dehydrogenase E1 component: aceE; dihydrolipoyl dehydrogenase: lpdA (YPZ3_3014), YPZ3_3458; pyruvate dehydrogenase E2 component (dihydrolipoyllysine-residue acetyltransferase): aceF. Alternatively: 2 Reduced ferredoxin + Acetyl-CoA + CO2 + 2 H+ <=> 2 Oxidized ferredoxin + Pyruvate + CoA (R01196, EC 1.2.7.1). Catalysed by pyruvate-ferredoxin/flavodoxin oxidoreductase: nifJ (YPZ3_1543). Alternatively: Pyruvate + CoA + Oxidized flavodoxin <=> Acetyl-CoA + CO2 + Reduced flavodoxin (R10866, EC 1.2.8.1). Catalysed by pyruvate-ferredoxin/flavodoxin oxidoreductase: nifJ.
(4) Enzyme N6-(dihydrolipoyl)lysine <=> Enzyme N6-(lipoyl)lysine. Enzyme N6-(dihydrolipoyl)lysine + NAD+ <=> Enzyme N6-(lipoyl)lysine + NADH + H+ (R07618, EC 1.8.1.4). Catalysed by dihydrolipoyl dehydrogenase: lpdA, YPZ3_3458.

Phosphate acetyltransferase-acetate kinase pathway, acetyl-CoA => acetate (module M00579, complete in this genome):
(1) Acetyl-CoA <=> Acetyl phosphate. Acetyl-CoA + Orthophosphate <=> CoA + Acetyl phosphate (R00230, EC 2.3.1.8). Catalysed by phosphate acetyltransferase: pta (YPZ3_2268).
(2) Acetyl phosphate <=> Acetate. ATP + Acetate <=> ADP + Acetyl phosphate (R00315, EC 2.7.2.1). Catalysed by acetate kinase: ackA (YPZ3_2267).

CAM (Crassulacean acid metabolism), dark (module M00168, complete in this genome):
(1) Phosphoenolpyruvate + CO2 => Oxaloacetate. Orthophosphate + Oxaloacetate <=> H2O + Phosphoenolpyruvate + CO2 (R00345, EC 4.1.1.31). Catalysed by phosphoenolpyruvate carboxylase: ppc (YPZ3_3468).
(2) Oxaloacetate <=> (S)-Malate. (S)-Malate + NAD+ <=> Oxaloacetate + NADH + H+ (R00342, EC 1.1.1.37). Catalysed by malate dehydrogenase: mdh (YPZ3_3246).

Further reactions:
- (S)-Malate <=> Pyruvate + CO2. (S)-Malate + NADP+ <=> Pyruvate + CO2 + NADPH + H+ (R00216, EC 1.1.1.40). Catalysed by malate dehydrogenase (oxaloacetate-decarboxylating)(NADP+): YPZ3_2673.
- Pyruvate <=> Phosphoenolpyruvate. ATP + Pyruvate + H2O <=> AMP + Phosphoenolpyruvate + Orthophosphate (R00199, EC 2.7.9.2). Catalysed by pyruvate, water dikinase: ppsA (YPZ3_1478).
- Phosphoenolpyruvate => Pyruvate. ATP + Pyruvate <=> ADP + Phosphoenolpyruvate (R00200, EC 2.7.1.40). Catalysed by pyruvate kinase: pykF (YPZ3_1492), pykA (YPZ3_1760).
- Acetyl-CoA + Formate <=> Pyruvate. Acetyl-CoA + Formate <=> CoA + Pyruvate (R00212, EC 2.3.1.54). Catalysed by formate C-acetyltransferase: pflB (YPZ3_1263).
- Acetate <=> Acetyl adenylate. ATP + Acetate <=> Diphosphate + Acetyl adenylate (R00316, EC 6.2.1.1). Catalysed by acetyl-CoA synthetase: acs (YPZ3_0218).
- Acetyl adenylate <=> Acetyl-CoA. Acetyl adenylate + CoA <=> AMP + Acetyl-CoA (R00236, EC 6.2.1.1). Catalysed by acetyl-CoA synthetase: acs.
- Acetyl-CoA => (S)-Malate. (S)-Malate + CoA <=> Acetyl-CoA + H2O + Glyoxylate (R00472, EC 2.3.3.9). Catalysed by malate synthase: aceB (YPZ3_3288).
- (S)-Malate <=> Pyruvate. (S)-Malate + NAD+ <=> Pyruvate + CO2 + NADH + H+ (R00214, EC 1.1.1.38). Catalysed by malate dehydrogenase (oxaloacetate-decarboxylating): sfcA (YPZ3_1378).
- Pyruvate => Acetate. Pyruvate + Ubiquinone + H2O <=> Acetate + Ubiquinol + CO2 (R03145, EC 1.2.5.1). Catalysed by pyruvate dehydrogenase (quinone): poxB (YPZ3_1240).
- Acetyl-CoA => Malonyl-CoA. ATP + Acetyl-CoA + HCO3- <=> ADP + Orthophosphate + Malonyl-CoA (R00742, EC 6.4.1.2). Catalysed by acetyl-CoA carboxylase, biotin carboxylase subunit: accC (YPZ3_3142); acetyl-CoA carboxylase carboxyl transferase subunit alpha: accA (YPZ3_0967); acetyl-CoA carboxylase carboxyl transferase subunit beta: accD (YPZ3_2537); acetyl-CoA carboxylase biotin carboxyl carrier protein: accB (YPZ3_3143).
- Acetyl-CoA => alpha-Isopropylmalate. alpha-Isopropylmalate + CoA <=> Acetyl-CoA + 3-Methyl-2-oxobutanoic acid + H2O (R01213, EC 2.3.3.13). Catalysed by 2-isopropylmalate synthase: leuA (YPZ3_0515).
- Pyruvate <=> (R)-Lactate. (R)-Lactate + Quinone <=> Pyruvate + Hydroquinone (R11591, EC 1.1.5.12). Catalysed by D-lactate dehydrogenase (quinone): YPZ3_1085.
- (R)-Lactate <=> Pyruvate. (R)-Lactate + NAD+ <=> Pyruvate + NADH + H+ (R00704, EC 1.1.1.28). Catalysed by D-lactate dehydrogenase (quinone): YPZ3_1085; D-lactate dehydrogenase: ldhA (YPZ3_1548).
- Oxaloacetate <=> Phosphoenolpyruvate. ATP + Oxaloacetate <=> ADP + Phosphoenolpyruvate + CO2 (R00341, EC 4.1.1.49). Catalysed by phosphoenolpyruvate carboxykinase (ATP): pckA (YPZ3_0118).
- Phosphoenolpyruvate => Pyruvate. Nucleoside triphosphate + Pyruvate <=> NDP + Phosphoenolpyruvate (R02320, EC 2.7.1.40). Catalysed by pyruvate kinase: pykF, pykA.
- (S)-Malate <=> Fumarate. (S)-Malate <=> Fumarate + H2O (R01082, EC 4.2.1.2). Catalysed by fumarate hydratase, class I: fumA (YPZ3_2937); fumarate hydratase, class II: fumC (YPZ3_1594).
- Fumarate => Succinate. Quinone + Succinate <=> Hydroquinone + Fumarate (R02164, EC 1.3.5.1). Catalysed by succinate dehydrogenase flavoprotein subunit: frdA (YPZ3_0360); succinate dehydrogenase iron-sulfur subunit: frdB (YPZ3_0359); succinate dehydrogenase subunit C: frdC (YPZ3_0358); succinate dehydrogenase subunit D: frdD (YPZ3_0357).
- (S)-Lactate => Pyruvate. (S)-Lactate + 2 Ferricytochrome c <=> Pyruvate + 2 Ferrocytochrome c + 2 H+ (R00196, EC 1.1.2.3). Catalysed by L-lactate dehydrogenase (cytochrome): lldD (YPZ3_1432).
- Acetaldehyde <=> Acetyl-CoA. Acetaldehyde + CoA + NAD+ <=> Acetyl-CoA + NADH + H+ (R00228, EC 1.2.1.10). Catalysed by acetaldehyde dehydrogenase / alcohol dehydrogenase: adhE (YPZ3_1666).
- Ethanol <=> Acetaldehyde. Ethanol + NAD+ <=> Acetaldehyde + NADH + H+ (R00754, EC 1.1.1.1). Catalysed by S-(hydroxymethyl)glutathione dehydrogenase / alcohol dehydrogenase: adhC (YPZ3_1369); acetaldehyde dehydrogenase / alcohol dehydrogenase: adhE; alcohol dehydrogenase: YPZ3_0282.
- (R)-S-Lactoylglutathione => (R)-Lactate. (R)-S-Lactoylglutathione + H2O <=> Glutathione + (R)-Lactate (R01736, EC 3.1.2.6). Catalysed by hydroxyacylglutathione hydrolase: gloB (YPZ3_0985), YPZ3_1286.
- (R)-S-Lactoylglutathione <=> Methylglyoxal. (R)-S-Lactoylglutathione <=> Glutathione + Methylglyoxal (R02530, EC 4.4.1.5). Catalysed by lactoylglutathione lyase: gloA (YPZ3_1503).

Other genes on the map:
- YPZ3_3498: 2-hydroxyacid dehydrogenase [K00090; EC 1.1.1.79, 1.1.1.81, 1.1.1.215]
- YPZ3_1745: putative fumarylacetoacetate hydrolase family protein [K29029; EC 5.3.2.2]

Modules complete in this genome:
- Phosphate acetyltransferase-acetate kinase pathway, acetyl-CoA => acetate (M00579)
- CAM (Crassulacean acid metabolism), dark (M00168)
- Pyruvate oxidation, pyruvate => acetyl-CoA (M00307)
